Carbon metabolism - Streptococcus pneumoniae A026 (serotype 19F)
KEGG pathway spnn01200
Organism: Streptococcus pneumoniae A026 (serotype 19F) (Prokaryotes > Bacteria > Bacilli > Streptococcus)
The steps and any description are KEGG's general ones. This genome's genes are matched to them by orthology.
Class: Pathway map

Carbon metabolism is the most basic aspect of life. This map presents an overall view of central carbon metabolism, where the number of carbons is shown for each compound denoted by a circle, excluding a cofactor (CoA, CoM, THF, or THMPT) that is replaced by an asterisk. The map contains carbon utilization pathways of glycolysis (map00010), pentose phosphate pathway (map00030), and citrate cycle (map00020), and six known carbon fixation pathways (map00710 and map00720) as well as some pathways of methane metabolism (map00680). The six carbon fixation pathways are: (1) reductive pentose phosphate cycle (Calvin cycle) in plants and cyanobacteria that perform oxygenic photosynthesis, (2) reductive citrate cycle in photosynthetic green sulfur bacteria and some chemolithoautotrophs, (3) 3-hydroxypropionate bi-cycle in photosynthetic green nonsulfur bacteria, two variants of 4-hydroxybutyrate pathways in Crenarchaeota called (4) hydroxypropionate-hydroxybutyrate cycle and (5) dicarboxylate-hydroxybutyrate cycle, and (6) reductive acetyl-CoA pathway in methanogenic bacteria.

## Glycolysis (Embden-Meyerhof pathway), glucose => pyruvate (module M00001, complete in this genome)
(1) alpha-D-Glucose => alpha-D-Glucose 6-phosphate. ATP + alpha-D-Glucose <=> ADP + alpha-D-Glucose 6-phosphate (R01786, EC 2.7.1.2). Catalysed by glucokinase: T308_03155.
(2) alpha-D-Glucose 6-phosphate <=> D-Fructose 6-phosphate (R13199, EC 5.3.1.9). Catalysed by glucose-6-phosphate isomerase: pgi (T308_09895).
(3) D-Fructose 6-phosphate => D-Fructose 1,6-bisphosphate. ATP + D-Fructose 6-phosphate <=> ADP + D-Fructose 1,6-bisphosphate (R00756, EC 2.7.1.11). Catalysed by 6-phosphofructokinase 1: T308_06120.
(4) D-Fructose 1,6-bisphosphate <=> Glycerone phosphate + D-Glyceraldehyde 3-phosphate (R01068, EC 4.1.2.13). Catalysed by fructose-bisphosphate aldolase, class II: T308_02850.
(5) Glycerone phosphate <=> D-Glyceraldehyde 3-phosphate. D-Glyceraldehyde 3-phosphate <=> Glycerone phosphate (R01015, EC 5.3.1.1). Catalysed by triosephosphate isomerase (TIM): T308_07175.
(6) D-Glyceraldehyde 3-phosphate <=> 3-Phospho-D-glyceroyl phosphate. D-Glyceraldehyde 3-phosphate + Orthophosphate + NAD+ <=> 3-Phospho-D-glyceroyl phosphate + NADH + H+ (R01061, EC 1.2.1.12). Catalysed by glyceraldehyde 3-phosphate dehydrogenase (phosphorylating): T308_09535.
(7) 3-Phospho-D-glyceroyl phosphate <=> 3-Phospho-D-glycerate. ATP + 3-Phospho-D-glycerate <=> ADP + 3-Phospho-D-glyceroyl phosphate (R01512, EC 2.7.2.3). Catalysed by phosphoglycerate kinase: T308_02400.
(8) 3-Phospho-D-glycerate <=> 2-Phospho-D-glycerate. 2-Phospho-D-glycerate <=> 3-Phospho-D-glycerate (R01518, EC 5.4.2.11). Catalysed by 2,3-bisphosphoglycerate-dependent phosphoglycerate mutase: T308_07540.
(9) 2-Phospho-D-glycerate <=> Phosphoenolpyruvate. 2-Phospho-D-glycerate <=> Phosphoenolpyruvate + H2O (R00658, EC 4.2.1.11). Catalysed by enolase 1/2/3: T308_05470.
(10) Phosphoenolpyruvate => Pyruvate. ATP + Pyruvate <=> ADP + Phosphoenolpyruvate (R00200, EC 2.7.1.40). Catalysed by pyruvate kinase: T308_06115.

## Pentose phosphate pathway, oxidative phase, glucose-6P => ribulose-5P (module M00006, complete in this genome)
(1) beta-D-Glucose 6-phosphate => D-Glucono-1,5-lactone 6-phosphate. beta-D-Glucose 6-phosphate + NADP+ <=> D-Glucono-1,5-lactone 6-phosphate + NADPH + H+ (R02736, EC 1.1.1.363, 1.1.1.49). Catalysed by glucose-6-phosphate 1-dehydrogenase: T308_04565. Alternatively: beta-D-Glucose 6-phosphate + NAD+ <=> D-Glucono-1,5-lactone 6-phosphate + NADH + H+ (R10907, EC 1.1.1.363). Catalysed by glucose-6-phosphate 1-dehydrogenase: T308_04565.
(2) D-Glucono-1,5-lactone 6-phosphate => 6-Phospho-D-gluconate. D-Glucono-1,5-lactone 6-phosphate + H2O <=> 6-Phospho-D-gluconate (R02035, EC 3.1.1.31). Catalysed by 6-phosphogluconolactonase: T308_06825.
(3) 6-Phospho-D-gluconate => D-Ribulose 5-phosphate. 6-Phospho-D-gluconate + NADP+ <=> D-Ribulose 5-phosphate + CO2 + NADPH + H+ (R01528, EC 1.1.1.44). Catalysed by 6-phosphogluconate dehydrogenase: T308_01860. Alternatively: 6-Phospho-D-gluconate + NAD+ <=> D-Ribulose 5-phosphate + CO2 + NADH + H+ (R10221, EC 1.1.1.343). Catalysed by 6-phosphogluconate dehydrogenase: T308_01860.

## Cysteine biosynthesis, serine => cysteine (module M00021, complete in this genome)
(1) L-Serine => O-Acetyl-L-serine. L-Serine + Acetyl-CoA <=> O-Acetyl-L-serine + CoA (R00586, EC 2.3.1.30). Catalysed by serine O-acetyltransferase: T308_02790.
(2) O-Acetyl-L-serine + Hydrogen sulfide => L-Cysteine. O-Acetyl-L-serine + Hydrogen sulfide <=> L-Cysteine + Acetate (R00897, EC 2.5.1.47). Catalysed by cysteine synthase: T308_10635.

## Phosphate acetyltransferase-acetate kinase pathway, acetyl-CoA => acetate (module M00579, complete in this genome)
(1) Acetyl-CoA <=> Acetyl phosphate. Acetyl-CoA + Orthophosphate <=> CoA + Acetyl phosphate (R00230, EC 2.3.1.8). Catalysed by phosphate acetyltransferase: eutD (T308_05335).
(2) Acetyl phosphate <=> Acetate. ATP + Acetate <=> ADP + Acetyl phosphate (R00315, EC 2.7.2.1). Catalysed by acetate kinase: T308_09680.

## Pentose phosphate pathway (Pentose phosphate cycle) (module M00004, partly present)
(1) beta-D-Glucose 6-phosphate => D-Glucono-1,5-lactone 6-phosphate. Reaction R02736 (T308_04565), as in step 1 of module M00006. Alternatively: Reaction R10907 (T308_04565), as in step 1 of module M00006.
(2) D-Glucono-1,5-lactone 6-phosphate => 6-Phospho-D-gluconate. Reaction R02035 (T308_06825), as in step 2 of module M00006.
(3) 6-Phospho-D-gluconate => D-Ribulose 5-phosphate. Reaction R01528 (T308_01860), as in step 3 of module M00006. Alternatively: Reaction R10221 (T308_01860), as in step 3 of module M00006.
(4) D-Ribulose 5-phosphate <=> D-Xylulose 5-phosphate (R01529, EC 5.1.3.1). Catalysed by ribulose-phosphate 3-epimerase: T308_09310.
(5) From the product of step 3: D-Ribulose 5-phosphate <=> D-Ribose 5-phosphate. D-Ribose 5-phosphate <=> D-Ribulose 5-phosphate (R01056, EC 5.3.1.6). Catalysed by ribose 5-phosphate isomerase A: T308_06490.
(6) D-Ribose 5-phosphate + D-Xylulose 5-phosphate <=> Sedoheptulose 7-phosphate + D-Glyceraldehyde 3-phosphate. Sedoheptulose 7-phosphate + D-Glyceraldehyde 3-phosphate <=> D-Ribose 5-phosphate + D-Xylulose 5-phosphate (R01641, EC 2.2.1.1). Catalysed by transketolase: T308_07350, T308_09610, T308_10195, T308_10200.
(7) Sedoheptulose 7-phosphate + D-Glyceraldehyde 3-phosphate <=> D-Erythrose 4-phosphate + D-Fructose 6-phosphate. Reaction R08575. No gene is listed for this step.
(8) D-Erythrose 4-phosphate + D-Xylulose 5-phosphate <=> D-Fructose 6-phosphate + D-Glyceraldehyde 3-phosphate. D-Fructose 6-phosphate + D-Glyceraldehyde 3-phosphate <=> D-Erythrose 4-phosphate + D-Xylulose 5-phosphate (R01067, EC 2.2.1.1). Catalysed by transketolase: T308_07350, T308_09610, T308_10195, T308_10200.
(9) D-Fructose 6-phosphate <=> alpha-D-Glucose 6-phosphate. Reaction R13199 (pgi), as in step 2 of module M00001.
(10) alpha-D-Glucose 6-phosphate <=> beta-D-Glucose 6-phosphate (R02739, EC 5.3.1.9). Catalysed by glucose-6-phosphate isomerase: pgi.

## Semi-phosphorylative Entner-Doudoroff pathway, gluconate => glycerate-3P (module M00308, partly present)
(1) D-Gluconic acid => 2-Dehydro-3-deoxy-D-gluconate. Reaction R01538. No gene is listed for this step.
(2) 2-Dehydro-3-deoxy-D-gluconate => 2-Dehydro-3-deoxy-6-phospho-D-gluconate. ATP + 2-Dehydro-3-deoxy-D-gluconate <=> ADP + 2-Dehydro-3-deoxy-6-phospho-D-gluconate (R01541, EC 2.7.1.45). Catalysed by 2-dehydro-3-deoxygluconokinase: T308_01595.
(3) 2-Dehydro-3-deoxy-6-phospho-D-gluconate <=> D-Glyceraldehyde 3-phosphate + Pyruvate (R05605, EC 4.1.2.14). Catalysed by 2-dehydro-3-deoxyphosphogluconate aldolase / (4S)-4-hydroxy-2-oxoglutarate aldolase: T308_01590.
(4) D-Glyceraldehyde 3-phosphate <=> 3-Phospho-D-glyceroyl phosphate. Reaction R01061 (T308_09535), as in step 6 of module M00001.
(5) 3-Phospho-D-glyceroyl phosphate <=> 3-Phospho-D-glycerate. Reaction R01512 (T308_02400), as in step 7 of module M00001.

## Further reactions
- Acetyl-CoA => Malonyl-CoA. ATP + Acetyl-CoA + HCO3- <=> ADP + Orthophosphate + Malonyl-CoA (R00742, EC 6.4.1.2). Catalysed by acetyl-CoA carboxylase, biotin carboxylase subunit: T308_02065; acetyl-CoA carboxylase carboxyl transferase subunit alpha: T308_02075; acetyl-CoA carboxylase carboxyl transferase subunit beta: T308_02070; acetyl-CoA carboxylase biotin carboxyl carrier protein: T308_02055.
- Phosphoenolpyruvate => Oxaloacetate. Orthophosphate + Oxaloacetate <=> H2O + Phosphoenolpyruvate + CO2 (R00345, EC 4.1.1.31). Catalysed by phosphoenolpyruvate carboxylase: T308_05170.
- D-Erythrose 4-phosphate + Glycerone phosphate => Sedoheptulose 1,7-bisphosphate. Sedoheptulose 1,7-bisphosphate <=> Glycerone phosphate + D-Erythrose 4-phosphate (R01829, EC 4.1.2.13). Catalysed by fructose-bisphosphate aldolase, class II: T308_02850.
- Glycine => L-Serine. 5,10-Methylenetetrahydrofolate + Glycine + H2O <=> Tetrahydrofolate + L-Serine (R00945, EC 2.1.2.1). Catalysed by glycine hydroxymethyltransferase: glyA (T308_05015).
- Glycine => Ammonia. Glycine + Tetrahydrofolate + NAD+ <=> 5,10-Methylenetetrahydrofolate + Ammonia + CO2 + NADH + H+ (R01221, EC 1.4.1.27). Catalysed by dihydrolipoyl dehydrogenase: T308_05535.
- Formate + Tetrahydrofolate => 10-Formyltetrahydrofolate. Tetrahydrofolate + Formate + ATP <=> ADP + Orthophosphate + 10-Formyltetrahydrofolate (R00943, EC 6.3.4.3). Catalysed by formate--tetrahydrofolate ligase: T308_04630.
- 10-Formyltetrahydrofolate => 5,10-Methenyltetrahydrofolate. 5,10-Methenyltetrahydrofolate + H2O <=> 10-Formyltetrahydrofolate + H+ (R01655, EC 3.5.4.9). Catalysed by methylenetetrahydrofolate dehydrogenase (NADP+) / methenyltetrahydrofolate cyclohydrolase: T308_06500.
- 5,10-Methenyltetrahydrofolate => 5,10-Methylenetetrahydrofolate. 5,10-Methylenetetrahydrofolate + NADP+ <=> 5,10-Methenyltetrahydrofolate + NADPH (R01220, EC 1.5.1.5). Catalysed by methylenetetrahydrofolate dehydrogenase (NADP+) / methenyltetrahydrofolate cyclohydrolase: T308_06500.
- 5,10-Methylenetetrahydrofolate => 5-Methyltetrahydrofolate. 5-Methyltetrahydrofolate + NAD+ <=> 5,10-Methylenetetrahydrofolate + NADH + H+ (R07168, EC 1.5.1.54). Catalysed by methylenetetrahydrofolate reductase (NADH): T308_02780.
- Dihydrolipoylprotein => Lipoylprotein. Dihydrolipoylprotein + NAD+ <=> Lipoylprotein + NADH + H+ (R03815, EC 1.8.1.4). Catalysed by dihydrolipoyl dehydrogenase: T308_05535.
- D-Ribose 5-phosphate <=> 5-Phospho-alpha-D-ribose 1-diphosphate. ATP + D-Ribose 5-phosphate <=> AMP + 5-Phospho-alpha-D-ribose 1-diphosphate (R01049, EC 2.7.6.1). Catalysed by ribose-phosphate pyrophosphokinase: T308_00070, T308_05310.
- Pyruvate => Acetyl-CoA. Pyruvate + CoA + NAD+ <=> Acetyl-CoA + CO2 + NADH + H+ (R00209, EC 1.2.1.104). Catalysed by pyruvate dehydrogenase E1 component subunit alpha: T308_05550; pyruvate dehydrogenase E1 component subunit beta: T308_05545; dihydrolipoyl dehydrogenase: T308_05535; pyruvate dehydrogenase E2 component (dihydrolipoyllysine-residue acetyltransferase): T308_05540.
- D-Glyceraldehyde 3-phosphate => 3-Phospho-D-glycerate. D-Glyceraldehyde 3-phosphate + NADP+ + H2O <=> 3-Phospho-D-glycerate + NADPH + H+ (R01058, EC 1.2.1.9). Catalysed by glyceraldehyde-3-phosphate dehydrogenase (NADP+): T308_05430.
- 2-Oxoglutarate => Succinyl-CoA. 2-Oxoglutarate + CoA + NAD+ <=> Succinyl-CoA + CO2 + NADH + H+ (R08549, EC 1.2.1.105). Catalysed by dihydrolipoyl dehydrogenase: T308_05535.
- alpha-D-Glucose 6-phosphate <=> beta-D-Fructose 6-phosphate (R02740, EC 5.3.1.9). Catalysed by glucose-6-phosphate isomerase: pgi.
- L-Serine => Ammonia + Pyruvate. L-Serine <=> Pyruvate + Ammonia (R00220, EC 4.3.1.17, 4.3.1.19). Catalysed by L-serine dehydratase: T308_00440, T308_00445; threonine dehydratase: T308_02180.
- Ammonia => Carbamoyl phosphate. ATP + Ammonia + HCO3- <=> ADP + Carbamoyl phosphate + H2O (R00150, EC 2.7.2.2). Catalysed by carbamate kinase: T308_10300.

## Modules complete in this genome
- Cysteine biosynthesis, serine => cysteine (M00021)
- Glycolysis, core module involving three-carbon compounds (M00002)
- PRPP biosynthesis, ribose-5P => PRPP (M00005)
- Pentose phosphate pathway, oxidative phase, glucose-6P => ribulose-5P (M00006)
- Glycolysis (Embden-Meyerhof pathway), glucose => pyruvate (M00001)
- Phosphate acetyltransferase-acetate kinase pathway, acetyl-CoA => acetate (M00579)
- Pyruvate oxidation, pyruvate => acetyl-CoA (M00307)
